GCA_003697165.2 (dienerlab/2026_strain_course): fucose degradation
Organism: an organism or community that the file does not name
3 reactions and 7 genes.

- L-Fucose ⇌ L-Fuculose in the cytosol. L-fucose aldose-ketose-isomerase (EC 5.3.1.3), encoded by CP033092_2_1003.
- ATP + L-Fuculose → H+ + ADP + L-Fuculose1-phosphate in the cytosol. ATP:L-fuculose 1-phosphotransferase (EC 2.7.1.51), encoded by CP033092_2_1002 or CP033092_2_4383.
- L-Fuculose1-phosphate ⇌ Glycerone-phosphate + L-Lactaldehyde in the cytosol. L-Fuculose-1-phosphate lactaldehyde-lyase (EC 4.1.2.17), encoded by CP033092_2_1004 or CP033092_2_1005 or CP033092_2_1064 or CP033092_2_3883.